Pathway: Metabolic pathways - Paraburkholderia atlantica CCGE1002 (part 3 of 11)
KEGG pathway bge01100
Organism: Paraburkholderia atlantica CCGE1002 (Prokaryotes > Bacteria > Betaproteobacteria > Paraburkholderia)
Genes are placed on KEGG's reference pathway by orthology. The organism may not use every step.

[Deoxyribonucleotide biosynthesis, ADP/GDP/CDP/UDP => dATP/dGTP/dCTP/dUTP (module M00053, complete in this genome)]
Step 3: New starting compound: GDP <=> dGDP. dGDP + Thioredoxin disulfide + H2O <=> GDP + Thioredoxin (R02019, EC 1.17.4.1). Catalysed by ribonucleoside-diphosphate reductase alpha chain: BC1002_2692, BC1002_3750; ribonucleoside-diphosphate reductase beta chain: BC1002_2691.
Step 4: dGDP <=> dGTP. ATP + dGDP <=> ADP + dGTP (R01857, EC 2.7.4.6). Catalysed by nucleoside-diphosphate kinase: BC1002_1856.
Step 5: New starting compound: CDP <=> dCDP. dCDP + Thioredoxin disulfide + H2O <=> Thioredoxin + CDP (R02024, EC 1.17.4.1). Catalysed by ribonucleoside-diphosphate reductase alpha chain: BC1002_2692, BC1002_3750; ribonucleoside-diphosphate reductase beta chain: BC1002_2691.
Step 6: dCDP <=> dCTP. ATP + dCDP <=> ADP + dCTP (R02326, EC 2.7.4.6). Catalysed by nucleoside-diphosphate kinase: BC1002_1856.
Step 7: New starting compound: UDP <=> dUDP. dUDP + Thioredoxin disulfide + H2O <=> Thioredoxin + UDP (R02018, EC 1.17.4.1). Catalysed by ribonucleoside-diphosphate reductase alpha chain: BC1002_2692, BC1002_3750; ribonucleoside-diphosphate reductase beta chain: BC1002_2691.
Step 8: dUDP <=> dUTP. ATP + dUDP <=> ADP + dUTP (R02331, EC 2.7.4.6). Catalysed by nucleoside-diphosphate kinase: BC1002_1856.

[Benzoate degradation, benzoate => catechol / methylbenzoate => methylcatechol (module M00551, complete in this genome)]
Step 1: Benzoate <=> (1R,6S)-1,6-Dihydroxycyclohexa-2,4-diene-1-carboxylate. Benzoate + NADH + H+ + Oxygen <=> (1R,6S)-1,6-Dihydroxycyclohexa-2,4-diene-1-carboxylate + NAD+ (R05621, EC 1.14.12.10). Catalysed by benzoate/toluate 1,2-dioxygenase subunit alpha: BC1002_6180; benzoate/toluate 1,2-dioxygenase subunit beta: BC1002_6179; benzoate/toluate 1,2-dioxygenase reductase component: BC1002_4123, BC1002_6178.
Step 2: (1R,6S)-1,6-Dihydroxycyclohexa-2,4-diene-1-carboxylate <=> Catechol. (1R,6S)-1,6-Dihydroxycyclohexa-2,4-diene-1-carboxylate + NAD+ <=> Catechol + NADH + CO2 + H+ (R00813, EC 1.3.1.25). Catalysed by dihydroxycyclohexadiene carboxylate dehydrogenase: BC1002_6177.
Step 3: New starting compound: Toluate <=> cis-1,2-Dihydroxy-4-methylcyclohexa-3,5-diene-1-carboxylate. Toluate + Oxygen + NADH + H+ <=> cis-1,2-Dihydroxy-4-methylcyclohexa-3,5-diene-1-carboxylate + NAD+ (R05290, EC 1.14.12.-). Catalysed by benzoate/toluate 1,2-dioxygenase subunit alpha: BC1002_6180; benzoate/toluate 1,2-dioxygenase subunit beta: BC1002_6179; benzoate/toluate 1,2-dioxygenase reductase component: BC1002_4123, BC1002_6178.
Step 4: cis-1,2-Dihydroxy-4-methylcyclohexa-3,5-diene-1-carboxylate <=> 4-Methylcatechol. cis-1,2-Dihydroxy-4-methylcyclohexa-3,5-diene-1-carboxylate + NAD+ <=> 4-Methylcatechol + CO2 + NADH + H+ (R05292, EC 1.3.1.67). Catalysed by dihydroxycyclohexadiene carboxylate dehydrogenase: BC1002_6177.
Step 5: New starting compound: o-Toluate <=> 1,2-Dihydroxy-6-methylcyclohexa-3,5-dienecarboxylate. o-Toluate + Oxygen + NADH + H+ <=> 1,2-Dihydroxy-6-methylcyclohexa-3,5-dienecarboxylate + NAD+ (R05428, EC 1.14.12.-). Catalysed by benzoate/toluate 1,2-dioxygenase subunit alpha: BC1002_6180; benzoate/toluate 1,2-dioxygenase subunit beta: BC1002_6179; benzoate/toluate 1,2-dioxygenase reductase component: BC1002_4123, BC1002_6178.
Step 6: 1,2-Dihydroxy-6-methylcyclohexa-3,5-dienecarboxylate <=> 2,3-Dihydroxytoluene. 1,2-Dihydroxy-6-methylcyclohexa-3,5-dienecarboxylate + NAD+ <=> 2,3-Dihydroxytoluene + NADH + CO2 + H+ (R05314, EC 1.3.1.68). Catalysed by dihydroxycyclohexadiene carboxylate dehydrogenase: BC1002_6177.
Step 7: New starting compound: m-Methylbenzoate <=> 1,6-Dihydroxy-5-methylcyclohexa-2,4-dienecarboxylate. m-Methylbenzoate + NADH + Oxygen + H+ <=> 1,6-Dihydroxy-5-methylcyclohexa-2,4-dienecarboxylate + NAD+ (R05665, EC 1.14.12.-). Catalysed by benzoate/toluate 1,2-dioxygenase subunit alpha: BC1002_6180; benzoate/toluate 1,2-dioxygenase subunit beta: BC1002_6179; benzoate/toluate 1,2-dioxygenase reductase component: BC1002_4123, BC1002_6178.
Step 8: 1,6-Dihydroxy-5-methylcyclohexa-2,4-dienecarboxylate <=> 2,3-Dihydroxytoluene. 1,6-Dihydroxy-5-methylcyclohexa-2,4-dienecarboxylate + NAD+ <=> 2,3-Dihydroxytoluene + CO2 + NADH + H+ (R05309, EC 1.3.1.-). Catalysed by dihydroxycyclohexadiene carboxylate dehydrogenase: BC1002_6177.

[PreQ1 biosynthesis, GTP => 7-Aminomethyl-7-deazaguanine (module M00988, complete in this genome)]
Step 1: GTP <=> Formamidopyrimidine nucleoside triphosphate. Reaction R00428 (BC1002_4574, BC1002_5273), as in step 1 of module M00126.
Step 2: Formamidopyrimidine nucleoside triphosphate <=> 2,5-Diaminopyrimidine nucleoside triphosphate. Reaction R05046 (BC1002_4574, BC1002_5273), as in step 2 of module M00126.
Step 3: 2,5-Diaminopyrimidine nucleoside triphosphate <=> 2,5-Diamino-6-(5'-triphosphoryl-3',4'-trihydroxy-2'-oxopentyl)-amino-4-oxopyrimidine. Reaction R05048 (BC1002_4574, BC1002_5273), as in step 3 of module M00126.
Step 4: 2,5-Diamino-6-(5'-triphosphoryl-3',4'-trihydroxy-2'-oxopentyl)-amino-4-oxopyrimidine <=> 7,8-Dihydroneopterin 3'-triphosphate. Reaction R04639 (BC1002_4574, BC1002_5273), as in step 4 of module M00126.
Step 5: 7,8-Dihydroneopterin 3'-triphosphate <=> 6-Carboxy-5,6,7,8-tetrahydropterin. 7,8-Dihydroneopterin 3'-triphosphate + H2O <=> 6-Carboxy-5,6,7,8-tetrahydropterin + Acetaldehyde + Triphosphate (R09959, EC 4.1.2.50). Catalysed by 6-pyruvoyltetrahydropterin/6-carboxytetrahydropterin synthase: BC1002_0035.
Step 6: 6-Carboxy-5,6,7,8-tetrahydropterin <=> 7-Carboxy-7-carbaguanine. 6-Carboxy-5,6,7,8-tetrahydropterin <=> 7-Carboxy-7-carbaguanine + Ammonia (R10002, EC 4.3.99.3). Catalysed by 7-carboxy-7-deazaguanine synthase: BC1002_0034.
Step 7: 7-Carboxy-7-carbaguanine <=> 7-Cyano-7-carbaguanine. 2 ATP + Ammonia + 7-Carboxy-7-carbaguanine <=> 2 AMP + 2 Diphosphate + 7-Cyano-7-carbaguanine (R09978, EC 6.3.4.20). Catalysed by 7-cyano-7-deazaguanine synthase: BC1002_0033.
Step 8: 7-Cyano-7-carbaguanine <=> 7-Aminomethyl-7-carbaguanine. 7-Aminomethyl-7-carbaguanine + 2 NADP+ <=> 7-Cyano-7-carbaguanine + 2 NADPH + 2 H+ (R07605, EC 1.7.1.13). Catalysed by 7-cyano-7-deazaguanine reductase: BC1002_0363.

[Shikimate pathway, phosphoenolpyruvate + erythrose-4P => chorismate (module M00022, complete in this genome)]
Step 1: Phosphoenolpyruvate + D-Erythrose 4-phosphate <=> 2-Dehydro-3-deoxy-D-arabino-heptonate 7-phosphate. Phosphoenolpyruvate + D-Erythrose 4-phosphate + H2O <=> 2-Dehydro-3-deoxy-D-arabino-heptonate 7-phosphate + Orthophosphate (R01826, EC 2.5.1.54). Catalysed by 3-deoxy-7-phosphoheptulonate synthase: BC1002_0494, BC1002_4306.
Step 2: 2-Dehydro-3-deoxy-D-arabino-heptonate 7-phosphate <=> 3-Dehydroquinate. 2-Dehydro-3-deoxy-D-arabino-heptonate 7-phosphate <=> 3-Dehydroquinate + Orthophosphate (R03083, EC 4.2.3.4). Catalysed by 3-dehydroquinate synthase: BC1002_2851.
Step 3: 3-Dehydroquinate <=> 3-Dehydroshikimate. 3-Dehydroquinate <=> 3-Dehydroshikimate + H2O (R03084, EC 4.2.1.10). Catalysed by 3-dehydroquinate dehydratase II: BC1002_2681, BC1002_3582, BC1002_4379, BC1002_5946.
Step 4: 3-Dehydroshikimate <=> Shikimate. Shikimate + NADP+ <=> 3-Dehydroshikimate + NADPH + H+ (R02413, EC 1.1.1.25). Catalysed by shikimate dehydrogenase: BC1002_2675, BC1002_4264.
Step 5: Shikimate <=> Shikimate 3-phosphate. ATP + Shikimate <=> ADP + Shikimate 3-phosphate (R02412, EC 2.7.1.71). Catalysed by shikimate kinase: BC1002_2852.
Step 6: Shikimate 3-phosphate <=> 5-O-(1-Carboxyvinyl)-3-phosphoshikimate. Phosphoenolpyruvate + Shikimate 3-phosphate <=> Orthophosphate + 5-O-(1-Carboxyvinyl)-3-phosphoshikimate (R03460, EC 2.5.1.19). Catalysed by 3-phosphoshikimate 1-carboxyvinyltransferase: BC1002_2233.
Step 7: 5-O-(1-Carboxyvinyl)-3-phosphoshikimate <=> Chorismate. 5-O-(1-Carboxyvinyl)-3-phosphoshikimate <=> Chorismate + Orthophosphate (R01714, EC 4.2.3.5). Catalysed by chorismate synthase: BC1002_2010.

[Trans-cinnamate degradation, trans-cinnamate => acetyl-CoA (module M00545, complete in this genome)]
Step 1: trans-Cinnamate <=> cis-3-(3-Carboxyethenyl)-3,5-cyclohexadiene-1,2-diol. trans-Cinnamate + Oxygen + NADH + H+ <=> cis-3-(3-Carboxyethenyl)-3,5-cyclohexadiene-1,2-diol + NAD+ (R06783, EC 1.14.12.19). Catalysed by 3-phenylpropionate/trans-cinnamate dioxygenase ferredoxin component: BC1002_3448.
Step 2: cis-3-(3-Carboxyethenyl)-3,5-cyclohexadiene-1,2-diol <=> trans-2,3-Dihydroxycinnamate. Reaction R06785. No gene is listed for this step.
Step 3: From the substrate of step 1: trans-Cinnamate <=> trans-3-Hydroxycinnamate. Reaction R06781. No gene is listed for this step.
Step 4: trans-3-Hydroxycinnamate <=> trans-2,3-Dihydroxycinnamate. trans-3-Hydroxycinnamate + Oxygen + NADH + H+ <=> trans-2,3-Dihydroxycinnamate + H2O + NAD+ (R06787, EC 1.14.13.127). Catalysed by 3-(3-hydroxy-phenyl)propionate hydroxylase: BC1002_3962, BC1002_4181, BC1002_4724, BC1002_5798, BC1002_5806, BC1002_5811, BC1002_6621.
Step 5: trans-2,3-Dihydroxycinnamate <=> 2-Hydroxy-6-ketononatrienedioate. trans-2,3-Dihydroxycinnamate + Oxygen <=> 2-Hydroxy-6-ketononatrienedioate (R06788, EC 1.13.11.16). Catalysed by 2,3-dihydroxyphenylpropionate 1,2-dioxygenase: BC1002_4116, BC1002_4723, BC1002_5803.
Step 6: 2-Hydroxy-6-ketononatrienedioate <=> 2-Hydroxy-2,4-pentadienoate. 2-Hydroxy-6-ketononatrienedioate + H2O <=> 2-Hydroxy-2,4-pentadienoate + Fumarate (R06789, EC 3.7.1.14). Catalysed by 2-hydroxy-6-oxonona-2,4-dienedioate hydrolase: BC1002_4106, BC1002_4718, BC1002_5802.
Step 7: 2-Hydroxy-2,4-pentadienoate <=> 4-Hydroxy-2-oxopentanoate. 2-Hydroxy-2,4-pentadienoate + H2O <=> 4-Hydroxy-2-oxopentanoate (R02601, EC 4.2.1.80). Catalysed by 2-keto-4-pentenoate hydratase: BC1002_1673, BC1002_4115, BC1002_4722, BC1002_5145, BC1002_5801.
Step 8: 4-Hydroxy-2-oxopentanoate <=> Acetaldehyde. Acetaldehyde + Pyruvate <=> 4-Hydroxy-2-oxopentanoate (R00750, EC 4.1.3.39). Catalysed by 4-hydroxy 2-oxovalerate aldolase: BC1002_4113, BC1002_4720.
Step 9: Acetaldehyde <=> Acetyl-CoA. Acetaldehyde + CoA + NAD+ <=> Acetyl-CoA + NADH + H+ (R00228, EC 1.2.1.10). Catalysed by acetaldehyde dehydrogenase: BC1002_4114, BC1002_4721.

[Betaine degradation, bacteria, betaine => pyruvate (module M00975, complete in this genome)]
Step 1: Betaine <=> N,N-Dimethylglycine. Betaine + NADH + H+ + Oxygen <=> N,N-Dimethylglycine + NAD+ + Formaldehyde + H2O (R13016, EC 1.14.13.251). Catalysed by glycine betaine monooxygenase A: BC1002_3856; glycine betaine monooxygenase B: BC1002_3857.
Step 2: N,N-Dimethylglycine <=> Sarcosine. N,N-Dimethylglycine + 2 Oxidized ferredoxin + H2O <=> Sarcosine + Formaldehyde + 2 Reduced ferredoxin + 2 H+ (R13028, EC 1.5.7.3). Catalysed by N,N-dimethylglycine/sarcosine dehydrogenase: BC1002_3852; N,N-dimethylglycine/sarcosine dehydrogenase ferredoxin subunit: BC1002_3853; N,N-dimethylglycine/sarcosine catabolism electron transfer flavoprotein subunit alpha: BC1002_3854; N,N-dimethylglycine/sarcosine catabolism electron transfer flavoprotein subunit beta: BC1002_3855.
Step 3: Sarcosine <=> Glycine. Sarcosine + H2O + Oxygen <=> Glycine + Formaldehyde + Hydrogen peroxide (R00610, EC 1.5.3.1). Catalysed by sarcosine oxidase, subunit alpha: BC1002_3843; sarcosine oxidase, subunit beta: BC1002_3841; sarcosine oxidase, subunit delta: BC1002_3842; sarcosine oxidase, subunit gamma: BC1002_3844. Alternatively: Sarcosine + Tetrahydrofolate + Oxygen <=> Glycine + 5,10-Methylenetetrahydrofolate + Hydrogen peroxide (R12967, EC 1.5.3.24). Catalysed by sarcosine oxidase, subunit alpha: BC1002_3843; sarcosine oxidase, subunit beta: BC1002_3841; sarcosine oxidase, subunit delta: BC1002_3842; sarcosine oxidase, subunit gamma: BC1002_3844. Alternatively: Sarcosine + 2 Oxidized ferredoxin + H2O <=> Glycine + Formaldehyde + 2 Reduced ferredoxin + 2 H+ (R13029, EC 1.5.7.3). Catalysed by N,N-dimethylglycine/sarcosine dehydrogenase: BC1002_3852; N,N-dimethylglycine/sarcosine dehydrogenase ferredoxin subunit: BC1002_3853; N,N-dimethylglycine/sarcosine catabolism electron transfer flavoprotein subunit alpha: BC1002_3854; N,N-dimethylglycine/sarcosine catabolism electron transfer flavoprotein subunit beta: BC1002_3855.
Step 4: Glycine <=> L-Serine. 5,10-Methylenetetrahydrofolate + Glycine + H2O <=> Tetrahydrofolate + L-Serine (R00945, EC 2.1.2.1). Catalysed by glycine hydroxymethyltransferase: BC1002_0530, BC1002_3849.
Step 5: L-Serine <=> Pyruvate. L-Serine <=> Pyruvate + Ammonia (R00220, EC 4.3.1.17, 4.3.1.19). Catalysed by L-serine dehydratase: BC1002_3089, BC1002_3840; threonine dehydratase: BC1002_0365, BC1002_1439, BC1002_1649, BC1002_4551, BC1002_4849.

[UDP-MurNAc biosynthesis, Fru-6P => UDP-MurNAc (module M00995, complete in this genome)]
Step 1: D-Fructose 6-phosphate <=> D-Glucosamine 6-phosphate. L-Glutamine + D-Fructose 6-phosphate <=> L-Glutamate + D-Glucosamine 6-phosphate (R00768, EC 2.6.1.16). Catalysed by glutamine---fructose-6-phosphate transaminase (isomerizing): BC1002_0286, BC1002_2947.
Step 2: D-Glucosamine 6-phosphate <=> alpha-D-Glucosamine 1-phosphate. alpha-D-Glucosamine 1-phosphate <=> D-Glucosamine 6-phosphate (R02060, EC 5.4.2.10). Catalysed by phosphoglucosamine mutase: BC1002_2090.
Step 3: alpha-D-Glucosamine 1-phosphate <=> N-Acetyl-alpha-D-glucosamine 1-phosphate. Acetyl-CoA + alpha-D-Glucosamine 1-phosphate <=> CoA + N-Acetyl-alpha-D-glucosamine 1-phosphate (R05332, EC 2.3.1.157). Catalysed by bifunctional UDP-N-acetylglucosamine pyrophosphorylase / glucosamine-1-phosphate N-acetyltransferase: BC1002_2948.
Step 4: N-Acetyl-alpha-D-glucosamine 1-phosphate <=> UDP-N-acetyl-alpha-D-glucosamine. UTP + N-Acetyl-alpha-D-glucosamine 1-phosphate <=> Diphosphate + UDP-N-acetyl-alpha-D-glucosamine (R00416, EC 2.7.7.23). Catalysed by bifunctional UDP-N-acetylglucosamine pyrophosphorylase / glucosamine-1-phosphate N-acetyltransferase: BC1002_2948.
Step 5: UDP-N-acetyl-alpha-D-glucosamine <=> UDP-N-acetyl-3-(1-carboxyvinyl)-D-glucosamine. Phosphoenolpyruvate + UDP-N-acetyl-alpha-D-glucosamine <=> UDP-N-acetyl-3-(1-carboxyvinyl)-D-glucosamine + Orthophosphate (R00660, EC 2.5.1.7). Catalysed by UDP-N-acetylglucosamine 1-carboxyvinyltransferase: BC1002_2820.
Step 6: UDP-N-acetyl-3-(1-carboxyvinyl)-D-glucosamine <=> UDP-N-acetylmuramate. UDP-N-acetylmuramate + NAD+ <=> UDP-N-acetyl-3-(1-carboxyvinyl)-D-glucosamine + NADH + H+ (R03191, EC 1.3.1.98). Catalysed by UDP-N-acetylmuramate dehydrogenase: BC1002_2464. Alternatively: UDP-N-acetylmuramate + NADP+ <=> UDP-N-acetyl-3-(1-carboxyvinyl)-D-glucosamine + NADPH + H+ (R03192, EC 1.3.1.98). Catalysed by UDP-N-acetylmuramate dehydrogenase: BC1002_2464.

[Tryptophan biosynthesis, chorismate => tryptophan (module M00023, complete in this genome)]
Step 1: Chorismate <=> Anthranilate. Chorismate + Ammonia <=> Anthranilate + Pyruvate + H2O (R00985, EC 4.1.3.27). Catalysed by anthranilate synthase component I: BC1002_2754; anthranilate synthase component II: BC1002_2755. Alternatively: Chorismate + L-Glutamine <=> Anthranilate + Pyruvate + L-Glutamate (R00986, EC 4.1.3.27). Catalysed by anthranilate synthase component I: BC1002_2754; anthranilate synthase component II: BC1002_2755.
Step 2: Anthranilate <=> N-(5-Phospho-D-ribosyl)anthranilate. N-(5-Phospho-D-ribosyl)anthranilate + Diphosphate <=> Anthranilate + 5-Phospho-alpha-D-ribose 1-diphosphate (R01073, EC 2.4.2.18). Catalysed by anthranilate phosphoribosyltransferase: BC1002_2756.
Step 3: N-(5-Phospho-D-ribosyl)anthranilate <=> 1-(2-Carboxyphenylamino)-1-deoxy-D-ribulose 5-phosphate (R03509, EC 5.3.1.24). Catalysed by phosphoribosylanthranilate isomerase: BC1002_5210.
Step 4: 1-(2-Carboxyphenylamino)-1-deoxy-D-ribulose 5-phosphate <=> Indoleglycerol phosphate. 1-(2-Carboxyphenylamino)-1-deoxy-D-ribulose 5-phosphate <=> Indoleglycerol phosphate + CO2 + H2O (R03508, EC 4.1.1.48). Catalysed by indole-3-glycerol phosphate synthase: BC1002_2757.
Step 5: Indoleglycerol phosphate <=> L-Tryptophan. L-Serine + Indoleglycerol phosphate <=> L-Tryptophan + D-Glyceraldehyde 3-phosphate + H2O (R02722, EC 4.2.1.20). Catalysed by tryptophan synthase alpha chain: BC1002_5213; tryptophan synthase beta chain: BC1002_5211.

[Ornithine biosynthesis, glutamate => ornithine (module M00028, complete in this genome)]
Step 1: L-Glutamate <=> N-Acetyl-L-glutamate. Acetyl-CoA + L-Glutamate <=> CoA + N-Acetyl-L-glutamate (R00259, EC 2.3.1.1). Catalysed by glutamate N-acetyltransferase / amino-acid N-acetyltransferase: BC1002_2716; amino-acid N-acetyltransferase: BC1002_1922.
Step 2: N-Acetyl-L-glutamate <=> N-Acetyl-L-glutamate 5-phosphate. ATP + N-Acetyl-L-glutamate <=> ADP + N-Acetyl-L-glutamate 5-phosphate (R02649, EC 2.7.2.8). Catalysed by acetylglutamate kinase: BC1002_0054.
Step 3: N-Acetyl-L-glutamate 5-phosphate <=> N-Acetyl-L-glutamate 5-semialdehyde. N-Acetyl-L-glutamate 5-semialdehyde + Orthophosphate + NADP+ <=> N-Acetyl-L-glutamate 5-phosphate + NADPH + H+ (R03443, EC 1.2.1.38). Catalysed by N-acetyl-gamma-glutamyl-phosphate reductase: BC1002_2933.
Step 4: N-Acetyl-L-glutamate 5-semialdehyde <=> N-Acetylornithine. N-Acetylornithine + 2-Oxoglutarate <=> N-Acetyl-L-glutamate 5-semialdehyde + L-Glutamate (R02283, EC 2.6.1.11). Catalysed by acetylornithine/N-succinyldiaminopimelate aminotransferase: BC1002_2380.
Step 5: N-Acetylornithine <=> L-Ornithine. N-Acetylornithine + H2O <=> Acetate + L-Ornithine (R00669, EC 3.5.1.16). Catalysed by acetylornithine deacetylase: BC1002_1440, BC1002_6000. Alternatively: N-Acetylornithine + L-Glutamate <=> L-Ornithine + N-Acetyl-L-glutamate (R02282, EC 2.3.1.35). Catalysed by glutamate N-acetyltransferase / amino-acid N-acetyltransferase: BC1002_2716.

[Pyrimidine degradation, uracil => beta-alanine, thymine => 3-aminoisobutanoate (module M00046, complete in this genome)]
Step 1: Uracil <=> 5,6-Dihydrouracil. 5,6-Dihydrouracil + NAD+ <=> Uracil + NADH + H+ (R00977, EC 1.3.1.1). Catalysed by dihydropyrimidine dehydrogenase (NAD+) subunit PreT: BC1002_6351; dihydropyrimidine dehydrogenase (NAD+) subunit PreA: BC1002_6352.
Step 2: 5,6-Dihydrouracil <=> 3-Ureidopropionate. 5,6-Dihydrouracil + H2O <=> 3-Ureidopropionate (R02269, EC 3.5.2.2). Catalysed by dihydropyrimidinase: BC1002_6354.
Step 3: 3-Ureidopropionate <=> beta-Alanine. 3-Ureidopropionate + H2O <=> beta-Alanine + CO2 + Ammonia (R00905, EC 3.5.1.6). Catalysed by beta-ureidopropionase / N-carbamoyl-L-amino-acid hydrolase: BC1002_4667, BC1002_6350.
Step 4: New starting compound: Thymine <=> (R)-5,6-Dihydrothymine. (R)-5,6-Dihydrothymine + NAD+ <=> Thymine + NADH + H+ (R11026, EC 1.3.1.1). Catalysed by dihydropyrimidine dehydrogenase (NAD+) subunit PreT: BC1002_6351; dihydropyrimidine dehydrogenase (NAD+) subunit PreA: BC1002_6352.
Step 5: (R)-5,6-Dihydrothymine <=> (R)-3-Ureidoisobutyrate. (R)-5,6-Dihydrothymine + H2O <=> (R)-3-Ureidoisobutyrate (R03055, EC 3.5.2.2). Catalysed by dihydropyrimidinase: BC1002_6354.
Step 6: (R)-3-Ureidoisobutyrate <=> (R)-3-Amino-2-methylpropanoate. (R)-3-Ureidoisobutyrate + H2O <=> (R)-3-Amino-2-methylpropanoate + CO2 + Ammonia (R04666, EC 3.5.1.6). Catalysed by beta-ureidopropionase / N-carbamoyl-L-amino-acid hydrolase: BC1002_4667, BC1002_6350.

[Glyoxylate cycle (module M00012, complete in this genome)]
Step 1: Acetyl-CoA + Oxaloacetate <=> Citrate. Reaction R00351 (BC1002_2442, BC1002_4096, BC1002_5202, BC1002_3338, BC1002_5193), as in step 1 of module M00009.
Step 2: Citrate <=> cis-Aconitate. Reaction R01325 (BC1002_5190, BC1002_6090), as in step 2 of module M00009.
Step 3: cis-Aconitate <=> Isocitrate. Reaction R01900 (BC1002_5190, BC1002_6090), as in step 2 of module M00009.
Step 4: Isocitrate <=> Glyoxylate. Isocitrate <=> Succinate + Glyoxylate (R00479, EC 4.1.3.1). Catalysed by isocitrate/methylisocitrate lyase: BC1002_1802.
Step 5: Acetyl-CoA + Glyoxylate <=> (S)-Malate. (S)-Malate + CoA <=> Acetyl-CoA + H2O + Glyoxylate (R00472, EC 2.3.3.9). Catalysed by malate synthase: BC1002_1529, BC1002_1806.
Step 6: (S)-Malate <=> Oxaloacetate. Reaction R00342 (BC1002_5195), as in step 10 of module M00009.

[NAD biosynthesis, aspartate => quinolinate => NAD (module M00115, complete in this genome)]
Step 1: L-Aspartate <=> Iminoaspartate. L-Aspartate + Oxygen <=> Iminoaspartate + Hydrogen peroxide (R00481, EC 1.4.3.16). Catalysed by L-aspartate oxidase: BC1002_2393.
Step 2: Iminoaspartate <=> Quinolinate. Quinolinate + 2 H2O + Orthophosphate <=> Iminoaspartate + Glycerone phosphate (R04292, EC 2.5.1.72). Catalysed by quinolinate synthase: BC1002_2395.
Step 3: Quinolinate <=> Nicotinate D-ribonucleotide. Nicotinate D-ribonucleotide + Diphosphate + CO2 <=> Quinolinate + 5-Phospho-alpha-D-ribose 1-diphosphate (R03348, EC 2.4.2.19). Catalysed by nicotinate-nucleotide pyrophosphorylase (carboxylating): BC1002_2394.
Step 4: Nicotinate D-ribonucleotide <=> Deamino-NAD+. ATP + Nicotinate D-ribonucleotide <=> Diphosphate + Deamino-NAD+ (R03005, EC 2.7.7.18). Catalysed by nicotinate-nucleotide adenylyltransferase: BC1002_0908.
Step 5: Deamino-NAD+ <=> NAD+. ATP + Deamino-NAD+ + Ammonia <=> AMP + Diphosphate + NAD+ (R00189, EC 6.3.1.5). Catalysed by NAD+ synthase: BC1002_3618, BC1002_6479. Alternatively: ATP + Deamino-NAD+ + L-Glutamine + H2O <=> AMP + Diphosphate + NAD+ + L-Glutamate (R00257, EC 6.3.5.1). Catalysed by NAD+ synthase (glutamine-hydrolysing): BC1002_0797.

[Threonine biosynthesis, aspartate => homoserine => threonine (module M00018, complete in this genome)]
Step 1: L-Aspartate <=> 4-Phospho-L-aspartate. Reaction R00480 (BC1002_1819), as in step 1 of module M00016.
Step 2: 4-Phospho-L-aspartate <=> L-Aspartate 4-semialdehyde. Reaction R02291 (BC1002_5207), as in step 2 of module M00016.
Step 3: L-Aspartate 4-semialdehyde <=> L-Homoserine. L-Homoserine + NAD+ <=> L-Aspartate 4-semialdehyde + NADH + H+ (R01773, EC 1.1.1.3). Catalysed by homoserine dehydrogenase: BC1002_1378. Alternatively: L-Homoserine + NADP+ <=> L-Aspartate 4-semialdehyde + NADPH + H+ (R01775, EC 1.1.1.3). Catalysed by homoserine dehydrogenase: BC1002_1378.
Step 4: L-Homoserine <=> O-Phospho-L-homoserine. ATP + L-Homoserine <=> ADP + O-Phospho-L-homoserine (R01771, EC 2.7.1.39). Catalysed by homoserine kinase type II: BC1002_5260.
Step 5: O-Phospho-L-homoserine <=> L-Threonine. O-Phospho-L-homoserine + H2O <=> L-Threonine + Orthophosphate (R01466, EC 4.2.3.1). Catalysed by threonine synthase: BC1002_1379.

[Purine degradation, xanthine => urea (module M00546, complete in this genome)]
Step 1: Xanthine <=> Urate. Xanthine + NAD+ + H2O <=> Urate + NADH + H+ (R02103, EC 1.17.1.4). Catalysed by xanthine dehydrogenase YagR molybdenum-binding subunit: BC1002_3400, BC1002_3900; xanthine dehydrogenase YagS FAD-binding subunit: BC1002_3401, BC1002_3901; xanthine dehydrogenase small subunit: BC1002_0570, BC1002_2259; xanthine dehydrogenase large subunit: BC1002_0571, BC1002_2260; xanthine dehydrogenase YagT iron-sulfur-binding subunit: BC1002_3402, BC1002_3902.
Step 2: Urate <=> 5-Hydroxyisourate. Urate + NADH + H+ + Oxygen <=> 5-Hydroxyisourate + NAD+ + H2O (R09514, EC 1.14.13.113). Catalysed by FAD-dependent urate hydroxylase: BC1002_5874.
Step 3: 5-Hydroxyisourate <=> 5-Hydroxy-2-oxo-4-ureido-2,5-dihydro-1H-imidazole-5-carboxylate. 5-Hydroxyisourate + H2O <=> 5-Hydroxy-2-oxo-4-ureido-2,5-dihydro-1H-imidazole-5-carboxylate (R06601, EC 3.5.2.17). Catalysed by 5-hydroxyisourate hydrolase: BC1002_1731.
Step 4: 5-Hydroxy-2-oxo-4-ureido-2,5-dihydro-1H-imidazole-5-carboxylate <=> (S)-Allantoin. 5-Hydroxy-2-oxo-4-ureido-2,5-dihydro-1H-imidazole-5-carboxylate <=> (S)-Allantoin + CO2 (R06604, EC 4.1.1.97). Catalysed by 2-oxo-4-hydroxy-4-carboxy-5-ureidoimidazoline decarboxylase: BC1002_1737.
Step 5: (S)-Allantoin <=> Allantoate. (S)-Allantoin + H2O <=> Allantoate (R02425, EC 3.5.2.5). Catalysed by allantoinase: BC1002_1738.
Step 6: Allantoate <=> Urea. Allantoate + H2O <=> (S)-Ureidoglycolate + Urea (R02422, EC 3.5.3.4). Catalysed by allantoicase: BC1002_1736, BC1002_2649.

[Trehalose biosynthesis, D-glucose-1P => trehalose (module M00565, complete in this genome)]
Step 1: D-Glucose 1-phosphate <=> ADP-glucose. ATP + D-Glucose 1-phosphate <=> Diphosphate + ADP-glucose (R00948, EC 2.7.7.27). Catalysed by glucose-1-phosphate adenylyltransferase: BC1002_1105.
Step 2: ADP-glucose <=> Amylose. ADP-glucose + Amylose <=> ADP + Amylose (R02421, EC 2.4.1.21). Catalysed by starch synthase: BC1002_1104.
Step 3: Amylose <=> Starch (R02110, EC 2.4.1.18). Catalysed by 1,4-alpha-glucan branching enzyme: BC1002_5228.
Step 4: Starch <=> Maltodextrin. Starch + n H2O <=> (n+1) Maltodextrin (R11261, EC 3.2.1.68). Catalysed by isoamylase: BC1002_1248, BC1002_3898, BC1002_5227.
Step 5: Maltodextrin <=> 1-alpha-D-[(1->4)-alpha-D-Glucosyl](n-1)-alpha-D-glucopyranoside (R01824, EC 5.4.99.15). Catalysed by (1->4)-alpha-D-glucan 1-alpha-D-glucosylmutase: BC1002_5224.
Step 6: 1-alpha-D-[(1->4)-alpha-D-Glucosyl](n-1)-alpha-D-glucopyranoside <=> alpha,alpha-Trehalose. 1-alpha-D-[(1->4)-alpha-D-Glucosyl](n-1)-alpha-D-glucopyranoside + H2O <=> alpha,alpha-Trehalose + Maltodextrin (R11256, EC 3.2.1.141). Catalysed by maltooligosyltrehalose trehalohydrolase: BC1002_5226.

[Pyrimidine deoxyribonucleotide biosynthesis, UDP => dTTP (module M00938, complete in this genome)]
Step 1: UDP <=> dUDP. Reaction R02018 (BC1002_2692, BC1002_3750, BC1002_2691), as in step 7 of module M00053.
Step 2: dUDP <=> dUTP. Reaction R02331 (BC1002_1856), as in step 8 of module M00053.
Step 3: dUTP <=> dUMP. dUTP + H2O <=> dUMP + Diphosphate (R02100, EC 3.6.1.23). Catalysed by dUTP diphosphatase: BC1002_2405.
Step 4: dUMP <=> dTMP. dUMP + 5,10-Methylenetetrahydrofolate <=> Dihydrofolate + dTMP (R02101, EC 2.1.1.45). Catalysed by thymidylate synthase: BC1002_2183.
Step 5: dTMP <=> dTDP. ATP + dTMP <=> ADP + dTDP (R02094, EC 2.7.4.9). Catalysed by dTMP kinase: BC1002_1485, BC1002_6701.
Step 6: dTDP <=> dTTP. ATP + dTDP <=> ADP + dTTP (R02093, EC 2.7.4.6). Catalysed by nucleoside-diphosphate kinase: BC1002_1856.

[Adenine ribonucleotide degradation, AMP => Urate (module M00958, complete in this genome)]
Step 1: AMP <=> IMP. Reaction R00181. No gene is listed for this step.
Step 2: IMP <=> Inosine. IMP + H2O <=> Inosine + Orthophosphate (R01126, EC 3.1.3.5). Catalysed by 5'-nucleotidase: BC1002_0364; 5'/3'-nucleotidase: BC1002_1403, BC1002_3942.
Step 3: From the substrate of step 1: AMP <=> Adenosine. AMP + H2O <=> Adenosine + Orthophosphate (R00183, EC 3.1.3.5). Catalysed by 5'-nucleotidase: BC1002_0364; 5'/3'-nucleotidase: BC1002_1403, BC1002_3942.
Step 4: Adenosine <=> Inosine. Adenosine + H2O <=> Inosine + Ammonia (R01560, EC 3.5.4.4). Catalysed by purine-nucleoside/S-methyl-5'-thioadenosine phosphorylase / adenosine deaminase: BC1002_1411.
Step 5: Inosine <=> Hypoxanthine. Inosine + Orthophosphate <=> Hypoxanthine + alpha-D-Ribose 1-phosphate (R01863, EC 2.4.2.1). Catalysed by purine-nucleoside/S-methyl-5'-thioadenosine phosphorylase / adenosine deaminase: BC1002_1411; purine/pyrimidine-nucleoside phosphorylase: BC1002_4337.
Step 6: Hypoxanthine <=> Xanthine. Hypoxanthine + NAD+ + H2O <=> Xanthine + NADH + H+ (R01768, EC 1.17.1.4). Catalysed by xanthine dehydrogenase YagR molybdenum-binding subunit: BC1002_3400, BC1002_3900; xanthine dehydrogenase YagS FAD-binding subunit: BC1002_3401, BC1002_3901; xanthine dehydrogenase small subunit: BC1002_0570, BC1002_2259; xanthine dehydrogenase large subunit: BC1002_0571, BC1002_2260; xanthine dehydrogenase YagT iron-sulfur-binding subunit: BC1002_3402, BC1002_3902.
Step 7: Xanthine <=> Urate. Reaction R02103 (BC1002_3400, BC1002_3900, BC1002_3401, BC1002_3901, BC1002_0570, BC1002_2259, BC1002_0571, BC1002_2260, BC1002_3402, BC1002_3902), as in step 1 of module M00546.

[Guanine ribonucleotide biosynthesis, IMP => GDP,GTP (module M00050, complete in this genome)]
Step 1: IMP <=> Xanthosine 5'-phosphate. IMP + NAD+ + H2O <=> Xanthosine 5'-phosphate + NADH + H+ (R01130, EC 1.1.1.205). Catalysed by IMP dehydrogenase: BC1002_1749.
Step 2: Xanthosine 5'-phosphate <=> GMP. ATP + Xanthosine 5'-phosphate + Ammonia <=> AMP + Diphosphate + GMP (R01230, EC 6.3.5.2). Catalysed by GMP synthase (glutamine-hydrolysing): BC1002_1747, BC1002_3135. Alternatively: ATP + Xanthosine 5'-phosphate + L-Glutamine + H2O <=> AMP + Diphosphate + GMP + L-Glutamate (R01231, EC 6.3.5.2). Catalysed by GMP synthase (glutamine-hydrolysing): BC1002_1747, BC1002_3135.
Step 3: GMP <=> GDP. ATP + GMP <=> ADP + GDP (R00332, EC 2.7.4.8). Catalysed by guanylate kinase: BC1002_2296.
Step 4: GDP <=> GTP. ATP + GDP <=> ADP + GTP (R00330, EC 2.7.4.6). Catalysed by nucleoside-diphosphate kinase: BC1002_1856.

[Pyrimidine ribonucleotide biosynthesis, UMP => UDP/UTP,CDP/CTP (module M00052, complete in this genome)]
Step 1: UMP <=> UDP. ATP + UMP <=> ADP + UDP (R00158, EC 2.7.4.22). Catalysed by uridylate kinase: BC1002_1771.
Step 2: UDP <=> UTP. ATP + UDP <=> ADP + UTP (R00156, EC 2.7.4.6). Catalysed by nucleoside-diphosphate kinase: BC1002_1856.
Step 3: UTP <=> CTP. ATP + UTP + Ammonia <=> ADP + Orthophosphate + CTP (R00571, EC 6.3.4.2). Catalysed by CTP synthase: BC1002_1874. Alternatively: ATP + UTP + L-Glutamine + H2O <=> ADP + Orthophosphate + CTP + L-Glutamate (R00573, EC 6.3.4.2). Catalysed by CTP synthase: BC1002_1874.
Step 4: CTP <=> CDP. ATP + CDP <=> ADP + CTP (R00570, EC 2.7.4.6). Catalysed by nucleoside-diphosphate kinase: BC1002_1856.

[ADP-LDmanHep biosynthesis, sedoheptulose-7P => ADP-LDmanHep (module M00064, complete in this genome)]
Step 1: Sedoheptulose 7-phosphate <=> D-glycero-beta-D-manno-Heptose 7-phosphate (R05645, EC 5.3.1.28). Catalysed by D-sedoheptulose 7-phosphate isomerase: BC1002_0119.
Step 2: D-glycero-beta-D-manno-Heptose 7-phosphate <=> D-glycero-beta-D-manno-Heptose 1,7-bisphosphate. ATP + D-glycero-beta-D-manno-Heptose 7-phosphate <=> ADP + D-glycero-beta-D-manno-Heptose 1,7-bisphosphate (R05646, EC 2.7.1.167). Catalysed by D-glycero-beta-D-manno-heptose-7-phosphate kinase: BC1002_2226.
